L-citrulline biosynthesis in Clostridium sp.
Subsystem of Generated by homology with MetaCyc database (JunGeng/Microbiota-D3), a genome-scale metabolic model of Clostridium sp.. It holds 4 reactions and 4 genes.

1. ornithine aminotransferase;ornithine delta-transaminase;ornithine delta-aminotransferase;ornithine-delta-aminotransferase (ORNITHINE-GLU-AMINOTRANSFERASE-RXN), EC 2.6.1.13
   2-oxoglutarate + L-ornithine <-> L-glutamate + L-glutamate-5-semialdehyde  (system)
   Genes: WP_008402988.1

2. glutamate 5-kinase;gamma-glutamyl kinase (GLUTKIN-RXN), EC 2.7.2.11
   ATP + L-glutamate -> ADP + gamma-L-glutamyl 5-phosphate  (system)
   Genes: WP_008400827.1 or WP_008401535.1

3. glutamate-5-semialdehyde dehydrogenase;gamma-glutamyl phosphate reductase (GLUTSEMIALDEHYDROG-RXN), EC 1.2.1.41
   gamma-L-glutamyl 5-phosphate + NADPH + H+ -> L-glutamate-5-semialdehyde + NADP+ + phosphate  (system)
   Genes: WP_008401535.1

4. L-ornithine carbamoyltransferase;ornithine carbamoyltransferase, catabolic (ORNCARBAMTRANSFER-RXN), EC 2.1.3.3
   carbamoyl phosphate + L-ornithine <-> L-citrulline + H+ + phosphate  (system)
   Genes: WP_044944652.1

Genes: WP_008401535.1, WP_008400827.1, WP_008402988.1, WP_044944652.1